Vitamin B6 metabolism in Lactobacillus salivarius salivarius UCC118
Subsystem of AGORA 1.03 Lactobacillus salivarius salivarius UCC118, a genome-scale metabolic model of Lactobacillus salivarius salivarius UCC118. It holds 7 reactions and 4 genes.

1. 4-hydroxythreonine-4-phosphate dehydrogenase
   2-Amino-3-oxo-4-phosphonooxybutyrate + H+ => 3-Amino-2-oxopropyl phosphate + CO2  (cytosol)

2. Erythrose 4-phosphate dehydrogenase, EC 1.2.1.72
   D-Erythrose 4-phosphate + H2O + NAD+ <=> 4-Phospho-D-erythronate + 2 H+ + NADH  (cytosol)
   Genes: 362948.14.peg.1240

3. O-Phospho-4-hydroxy-L-threonine:2-oxoglutarate aminotransferase, EC 2.6.1.52
   L-glutamate(1-) + 2-Oxo-3-hydroxy-4-phosphobutanoate <=> 2-Oxoglutarate + O-Phospho-4-hydroxy-L-threonine  (cytosol)
   Genes: 362948.14.peg.170

4. 4-Hydroxy-L-threonine synthase, EC 4.2.3, 4.2.3.1
   H2O + O-Phospho-4-hydroxy-L-threonine => 4-Hydroxy-L-threonine + phosphate  (cytosol)
   Genes: 362948.14.peg.1607

5. Pyridoxamine Kinase, EC 2.7.1.35
   ATP + Pyridoxamine => ADP + H+ + Pyridoxamine 5-phosphate  (cytosol)
   Genes: 362948.14.peg.1764

6. Pyridoxal Kinase, EC 2.7.1.35
   ATP + Pyridoxal => ADP + H+ + Pyridoxal 5-phosphate  (cytosol)
   Genes: 362948.14.peg.1764

7. Pyridoxine Kinase, EC 2.7.1.35
   ATP + Pyridoxine => ADP + H+ + Pyridoxine 5-phosphate  (cytosol)
   Genes: 362948.14.peg.1764

Genes: 362948.14.peg.1607, 362948.14.peg.1240, 362948.14.peg.170, 362948.14.peg.1764